One subsystem of KBase model GCF_000145615.1, a genome-scale metabolic model of Thermoanaerobacterium thermosaccharolyticum DSM 571: 13 reactions and 6 genes.
The model file names no subsystems; reactions are grouped by the subsystem or pathway that their identifiers have in BiGG, VMH, KEGG or MetaCyc, so a group may be only a fragment of its pathway.

- L-Glutamine + Chorismate <-> L-Glutamate + ADC in the cytosol. chorismate:L-glutamine aminotransferase (EC 2.6.1.85), encoded by TTHE_RS06105. KEGG R01716.
- ATP + L-Glutamate + Dihydropteroate -> ADP + Phosphate + H+ + Dihydrofolate in the cytosol. 7,8-dihydropteroate:L-glutamate ligase (ADP-forming) (EC 6.3.2.12, 6.3.2.17), encoded by TTHE_RS05160. KEGG R02237.
- ATP + L-Glutamate + Tetrahydrofolate -> ADP + Phosphate + H+ + THF-L-glutamate in the cytosol. Tetrahydrofolate:L-glutamate gamma-ligase (ADP-forming) (EC 6.3.2.17), encoded by TTHE_RS05160. KEGG R00942.
- ADC -> Pyruvate + H+ + ABEE in the cytosol. 4-amino-4-deoxychorismate pyruvate-lyase (EC 4.1.3.38), no gene assigned. KEGG R05553.
- ABEE + 2-Amino-4-hydroxy-6-hydroxymethyl-7-8-dihydropteridinediphosphate -> PPi + H+ + Dihydropteroate in the cytosol. 2-amino-4-hydroxy-6-hydroxymethyl-7,8-dihydropteridine-diphosphate:4-aminobenzoate 2-amino-4-hydroxydihydropteridine-6-methenyltransferase (EC 2.5.1.15), encoded by TTHE_RS01820 and folP [TTHE_RS01895]. KEGG R03067.
- ABEE + 6-hydroxymethyl dihydropterin <-> H2O + Dihydropteroate in the cytosol. 2-amino-4-hydroxy-6-hydroxymethyl-7,8-dihydropteridine:4-aminobenzoate 2-amino-4-hydroxydihydropteridine-6-methenyltransferase (EC 2.5.1.15), encoded by folP [TTHE_RS01895] and TTHE_RS01820. KEGG R03066.
- H2O + GTP -> Formamidopyrimidine nucleoside triphosphate in the cytosol. GTP 8,9-hydrolase (EC 3.5.4.16), encoded by folE [TTHE_RS01890]. KEGG R00428.
- H2O + Formamidopyrimidine nucleoside triphosphate <-> Formate + H+ + 2,5-Diaminopyrimidine nucleoside triphosphate in the cytosol. formamidopyrimidine nucleoside triphosphate amidohydrolase (EC 3.5.4.16), encoded by folE [TTHE_RS01890]. KEGG R05046.
- 2,5-Diaminopyrimidine nucleoside triphosphate <-> 2,5-Diamino-6-(5'-triphosphoryl-3',4'-trihydroxy-2'-oxopentyl)- amino-4-oxopyrimidine in the cytosol. 2,5-Diaminopyrimidine nucleoside triphosphate mutase (EC 3.5.4.16), encoded by folE [TTHE_RS01890]. KEGG R05048.
- 2,5-Diamino-6-(5'-triphosphoryl-3',4'-trihydroxy-2'-oxopentyl)- amino-4-oxopyrimidine -> H2O + 7,8-Dihydroneopterin 3'-triphosphate in the cytosol. 2-Amino-4-hydroxy-6-(erythro-1,2,3-trihydroxypropyl) dihydropteridine triphosphate hydrolase (EC 3.5.4.16), encoded by folE [TTHE_RS01890]. KEGG R04639.
- 3 H2O + 7,8-Dihydroneopterin 3'-triphosphate -> 3 Phosphate + 3 H+ + Dihydroneopterin in the cytosol. 2-Amino-4-hydroxy-6-(erythro-1,2,3-trihydroxypropyl) dihydropteridine triphosphate phosphohydrolase (alkaline optimum) (EC 3.1.3.1), no gene assigned. KEGG R04620.
- Dihydroneopterin -> Glycolaldehyde + 6-hydroxymethyl dihydropterin in the cytosol. 2-amino-4-hydroxy-6-(D-erythro-1,2,3-trihydroxypropyl)-7,8-dihydropteridine glycolaldehyde-lyase (EC 4.1.2.25), no gene assigned. KEGG R03504.
- ATP + 6-hydroxymethyl dihydropterin <-> AMP + H+ + 2-Amino-4-hydroxy-6-hydroxymethyl-7-8-dihydropteridinediphosphate in the cytosol. ATP:2-amino-4-hydroxy-6-hydroxymethyl-7,8-dihydropteridine 6'-pyrophosphotransferase (EC 2.7.6.3), encoded by folK [TTHE_RS01900]. KEGG R03503.

Genes: TTHE_RS01820, folP, folE, folK, TTHE_RS06105, TTHE_RS05160

Subsystem: Folate biosynthesis